SRR9205972.asm1 (Gibbons-Lab/2021_microbiome_course_data): PHAs Metabolism
Organism: an organism or community that the file does not name
70 reactions and 3 genes.
The model file names no subsystems; reactions are grouped by the subsystem or pathway that their identifiers have in BiGG, VMH, KEGG or MetaCyc, so a group may be only a fragment of its pathway.

- (R)-3-Hydroxyoctanoyl-[acyl-carrier protein] + CoA ⇌ Acyl carrier protein + (R)-Hydroxyoctanoyl-CoA in the cytosol. 3 Hydroxyacyl ACPCoA Transacylase, no gene assigned. MetaNetX MNXR94875.
- (R)-Hydroxyoctanoyl-CoA + H2O → 3 hydroxyoctanoic acid + CoA + H+ in the cytosol. R hydroxy acyl CoA thioesterase  C80, no gene assigned.
- 3 hydroxyoctanoic acid + ATP + CoA → (R)-Hydroxyoctanoyl-CoA + AMP + Diphosphate in the cytosol. R 3 Hydroxyacid Acyl CoA Synthetase  C80, encoded by k141_32_116 or k141_53_73.
- 3-Oxooctanoyl-CoA + H+ + NADPH ⇌ (R)-Hydroxyoctanoyl-CoA + NADP+ in the cytosol. 3R  3 Hydroxyacyl CoANADP oxidoreductase (EC 1.1.1.36), encoded by k141_59_67. MetaNetX MNXR104024.
- ATP + (R)-3-Hydroxybutanoate + CoA → (R)-3-Hydroxybutyryl-CoA + AMP + Diphosphate in the cytosol. R 3 Hydroxyacid Acyl CoA Synthetase  C40, encoded by k141_32_116 or k141_53_73.
- 3-Oxodecanoyl-CoA + H+ + NADPH ⇌ (R)-Hydroxydecanoyl-CoA + NADP+ in the cytosol. 3R  3 Hydroxyacyl CoANADP oxidoreductase (EC 1.1.1.36), encoded by k141_59_67. MetaNetX MNXR104020.
- (R)-Hydroxydecanoyl-CoA + H2O → 3 hydroxydecanoic acid + CoA + H+ in the cytosol. R hydroxy acyl CoA thioesterase  C100, no gene assigned.
- 3 hydroxydecanoic acid + ATP + CoA → (R)-Hydroxydecanoyl-CoA + AMP + Diphosphate in the cytosol. R 3 Hydroxyacid Acyl CoA Synthetase  C100, encoded by k141_32_116 or k141_53_73.
- 3-Oxododecanoyl-CoA + H+ + NADPH ⇌ (R)-3-Hydroxydodecanoyl-CoA + NADP+ in the cytosol. R  Hydroxyacyl CoANADP oxidoreductase, encoded by k141_59_67. Rhea 45848, 45849; MetaNetX MNXR104021.
- (R)-3-Hydroxydodecanoyl-CoA + H2O → 3 Hydroxydodecanoic acid + CoA + H+ in the cytosol. R hydroxy acyl CoA thioesterase  C120, no gene assigned.
- 3 Hydroxydodecanoic acid + ATP + CoA → (R)-3-Hydroxydodecanoyl-CoA + AMP + Diphosphate in the cytosol. R 3 Hydroxyacid Acyl CoA Synthetase  C120, encoded by k141_32_116 or k141_53_73.
- 3 oxo 5Z dodedecenyl CoA + H+ + NADPH ⇌ (R)-Hydroxydodecanoyl-5-en-CoA + NADP+ in the cytosol. R  Hydroxyacyl CoANADP oxidoreductase, encoded by k141_59_67.
- (R)-Hydroxydodecanoyl-5-en-CoA + H2O → 3 Hydroxydodecanoic 5 en acid + CoA + H+ in the cytosol. R hydroxy acyl CoA thioesterase  C121, no gene assigned.
- 3 Hydroxydodecanoic 5 en acid + ATP + CoA → (R)-Hydroxydodecanoyl-5-en-CoA + AMP + Diphosphate in the cytosol. R 3 Hydroxyacid Acyl CoA Synthetase  C121, encoded by k141_32_116 or k141_53_73.
- 3 oxo 6Z dodedecenyl CoA + H+ + NADPH ⇌ 3 hydroxy 6Z dodedecenyl CoA + NADP+ in the cytosol. R  Hydroxyacyl CoANADP oxidoreductase, encoded by k141_59_67.
- 3 hydroxy 6Z dodedecenyl CoA + H2O → 3 Hydroxydodecanoic 6 en acid + CoA + H+ in the cytosol. R hydroxy acyl CoA thioesterase  C121d6, no gene assigned.
- 3 Hydroxydodecanoic 6 en acid + ATP + CoA → 3 hydroxy 6Z dodedecenyl CoA + AMP + Diphosphate in the cytosol. R 3 Hydroxyacid Acyl CoA Synthetase  C121d6, encoded by k141_32_116 or k141_53_73.
- 3-Oxotetradecanoyl-CoA + H+ + NADPH ⇌ (R)-3-hydroxytetradecanoyl-coa + NADP+ in the cytosol. 3R  3 Hydroxyacyl CoANADP oxidoreductase (EC 1.1.1.36), encoded by k141_59_67. MetaNetX MNXR104022.
- (R)-3-hydroxytetradecanoyl-coa + H2O → 3 Hydroxytetradecanoic acid + CoA + H+ in the cytosol. R hydroxy acyl CoA thioesterase  C140, no gene assigned.
- 3 Hydroxytetradecanoic acid + ATP + CoA → (R)-3-hydroxytetradecanoyl-coa + AMP + Diphosphate in the cytosol. R 3 Hydroxyacid Acyl CoA Synthetase  C140, encoded by k141_32_116 or k141_53_73.
- 3 oxo 5Z tetradecenyl CoA + H+ + NADPH ⇌ 3 hydroxy 5Z tetradecenyl CoA + NADP+ in the cytosol. R  Hydroxyacyl CoANADP oxidoreductase, encoded by k141_59_67.
- 3 hydroxy 5Z tetradecenyl CoA + H2O → 3 hydroxy 5Z tetradecenic acid + CoA + H+ in the cytosol. R hydroxy acyl CoA thioesterase  C141, no gene assigned.
- 3 hydroxy 5Z tetradecenic acid + ATP + CoA → 3 hydroxy 5Z tetradecenyl CoA + AMP + Diphosphate in the cytosol. R 3 Hydroxyacid Acyl CoA Synthetase  C141, encoded by k141_32_116 or k141_53_73.
- 3 oxo 7Z tetradecenyl CoA + H+ + NADPH ⇌ (R)-3-hydroxy-cis-myristol-7-eoyl-CoA + NADP+ in the cytosol. R  Hydroxyacyl CoANADP oxidoreductase, encoded by k141_59_67.
- (R)-3-hydroxy-cis-myristol-7-eoyl-CoA + H2O → 3 hydroxy cis myristol 7 en + CoA + H+ in the cytosol. R hydroxy acyl CoA thioesterase  C141, no gene assigned.
- 3 hydroxy cis myristol 7 en + ATP + CoA → (R)-3-hydroxy-cis-myristol-7-eoyl-CoA + AMP + Diphosphate in the cytosol. R 3 Hydroxyacid Acyl CoA Synthetase  C141, encoded by k141_32_116 or k141_53_73.
- 3 oxo 5Z 8Z tetradec dienyl CoA + H+ + NADPH ⇌ 3 hydroxy 5Z 8Z tetradecedienyl CoA + NADP+ in the cytosol. R  Hydroxyacyl CoANADP oxidoreductase, encoded by k141_59_67.
- 3 hydroxy 5Z 8Z tetradecedienyl CoA + H2O → 3 hydroxy 5Z 8Z tetradecedienic acid + CoA + H+ in the cytosol. R hydroxy acyl CoA thioesterase  C142, no gene assigned.
- 3 hydroxy 5Z 8Z tetradecedienic acid + ATP + CoA → 3 hydroxy 5Z 8Z tetradecedienyl CoA + AMP + Diphosphate in the cytosol. R 3 Hydroxyacid Acyl CoA Synthetase  C142, encoded by k141_32_116 or k141_53_73.
- 3-Oxohexanoyl-CoA + H+ + NADPH ⇌ (R)-Hydroxyhexanoyl-CoA + NADP+ in the cytosol. 3R  3 Hydroxyacyl CoANADP oxidoreductase (EC 1.1.1.36), encoded by k141_59_67. MetaNetX MNXR104023.
- (R)-Hydroxyhexanoyl-CoA + H2O → 3 hydroxyhexanoic acid + CoA + H+ in the cytosol. R hydroxy acyl CoA thioesterase  C60, no gene assigned.
- 3 hydroxyhexanoic acid + ATP + CoA → (R)-Hydroxyhexanoyl-CoA + AMP + Diphosphate in the cytosol. R 3 Hydroxyacid Acyl CoA Synthetase  C60, encoded by k141_32_116 or k141_53_73.
- 3 oxoheptanoyl CoA + H+ + NADPH ⇌ 3 Hydroxyheptanoyl CoA + NADP+ in the cytosol. 3R  3 Hydroxyacyl CoANADP oxidoreductase, encoded by k141_59_67.
- 3 Hydroxyheptanoyl CoA + H2O → 3 hydroxyheptanoic acid + CoA + H+ in the cytosol. R hydroxy acyl CoA thioesterase  C70, no gene assigned.
- 3 hydroxyheptanoic acid + ATP + CoA → 3 Hydroxyheptanoyl CoA + AMP + Diphosphate in the cytosol. R 3 Hydroxyacid Acyl CoA Synthetase  C70, encoded by k141_32_116 or k141_53_73.
- 3 Oxononanoyl CoA + H+ + NADPH ⇌ 3 Hydroxynonanoyl CoA + NADP+ in the cytosol. 3R  3 Hydroxyacyl CoANADP oxidoreductase, encoded by k141_59_67.
- 3 Hydroxynonanoyl CoA + H2O → 3 hydroxynonanoic acid + CoA + H+ in the cytosol. R hydroxy acyl CoA thioesterase  C90, no gene assigned.
- 3 hydroxynonanoic acid + ATP + CoA → 3 Hydroxynonanoyl CoA + AMP + Diphosphate in the cytosol. R 3 Hydroxyacid Acyl CoA Synthetase  C90, encoded by k141_32_116 or k141_53_73.
- 3 Oxophenyldecanoyl CoA + H+ + NADPH ⇌ 3 Hydroxyphenyldecanoyl CoA + NADP+ in the cytosol. R  Hydroxyacyl CoANADP oxidoreductase, encoded by k141_59_67.
- 3 Hydroxyphenyldecanoyl CoA + H2O → 3 Hydroxy 10 phenyldecanoic acid + CoA + H+ in the cytosol. R hydroxy phenyl acyl CoA thioesterase  Phenyl C100, no gene assigned.
- 3 Hydroxy 10 phenyldecanoic acid + ATP + CoA → 3 Hydroxyphenyldecanoyl CoA + AMP + Diphosphate in the cytosol. R 3 Hydroxyacid Acyl CoA Synthetase  Phenyl C100, encoded by k141_53_73.
- 3 Oxophenylbutanoyl CoA + H+ + NADPH ⇌ 3 Hydroxyphenylbutanoyl CoA + NADP+ in the cytosol. R  Hydroxyacyl CoANADP oxidoreductase, encoded by k141_59_67.
- 3 Hydroxyphenylbutanoyl CoA + H2O → 3 Hydroxyphenylbutanoic acid + CoA + H+ in the cytosol. R hydroxy phenyl acyl CoA thioesterase  Phenyl C40, no gene assigned.
- 3 Hydroxyphenylbutanoic acid + ATP + CoA → 3 Hydroxyphenylbutanoyl CoA + AMP + Diphosphate in the cytosol. R 3 Hydroxyacid Acyl CoA Synthetase  Phenyl C40, encoded by k141_53_73.
- 3 Oxophenylpentanoyl CoA + H+ + NADPH ⇌ 3 Hydroxyphenylpentanoyl CoA + NADP+ in the cytosol. R  Hydroxyacyl CoANADP oxidoreductase, encoded by k141_59_67.
- 3 Hydroxyphenylpentanoyl CoA + H2O → 3 Hydroxy 5 phenylpentanoic acic + CoA + H+ in the cytosol. R hydroxy phenyl acyl CoA thioesterase  Phenyl C50, no gene assigned.
- 3 Hydroxy 5 phenylpentanoic acic + ATP + CoA → 3 Hydroxyphenylpentanoyl CoA + AMP + Diphosphate in the cytosol. R 3 Hydroxyacid Acyl CoA Synthetase  Phenyl C50, encoded by k141_53_73.
- 3 Oxophenylhexanoyl CoA + H+ + NADPH ⇌ 3 Hydroxyphenylhexanoyl CoA + NADP+ in the cytosol. R  Hydroxyacyl CoANADP oxidoreductase, encoded by k141_59_67.
- 3 Hydroxyphenylhexanoyl CoA + H2O → 3 Hydroxy 6 phenylhexanoic acid + CoA + H+ in the cytosol. R hydroxy phenyl acyl CoA thioesterase  Phenyl C60, no gene assigned.
- 3 Hydroxy 6 phenylhexanoic acid + ATP + CoA → 3 Hydroxyphenylhexanoyl CoA + AMP + Diphosphate in the cytosol. R 3 Hydroxyacid Acyl CoA Synthetase  Phenyl C60, encoded by k141_53_73.
- 3 Oxophenylheptanoyl CoA + H+ + NADPH ⇌ 3 Hydroxyphenylheptanoyl CoA + NADP+ in the cytosol. R  Hydroxyacyl CoANADP oxidoreductase, encoded by k141_59_67.
- 3 Hydroxyphenylheptanoyl CoA + H2O → 3 Hydroxy 7 phenylheptanoic acid + CoA + H+ in the cytosol. R hydroxy phenyl acyl CoA thioesterase  Phenyl C70, no gene assigned.
- 3 Hydroxy 7 phenylheptanoic acid + ATP + CoA → 3 Hydroxyphenylheptanoyl CoA + AMP + Diphosphate in the cytosol. R 3 Hydroxyacid Acyl CoA Synthetase  Phenyl C70, encoded by k141_53_73.
- 3 Oxophenyloctanoyl CoA + H+ + NADPH ⇌ 3 Hydroxyphenyloctanoyl CoA + NADP+ in the cytosol. R  Hydroxyacyl CoANADP oxidoreductase, encoded by k141_59_67.
- 3 Hydroxyphenyloctanoyl CoA + H2O → 3 Hydroxy 8 phenyloctanoic acid + CoA + H+ in the cytosol. R hydroxy phenyl acyl CoA thioesterase  Phenyl C80, no gene assigned.
- 3 Hydroxy 8 phenyloctanoic acid + ATP + CoA → 3 Hydroxyphenyloctanoyl CoA + AMP + Diphosphate in the cytosol. R 3 Hydroxyacid Acyl CoA Synthetase  Phenyl C80, encoded by k141_53_73.
- 3 Oxophenylnonanoyl CoA + H+ + NADPH ⇌ 3 Hydroxyphenylnonanoyl CoA + NADP+ in the cytosol. R  Hydroxyacyl CoANADP oxidoreductase, encoded by k141_59_67.
- 3 Hydroxyphenylnonanoyl CoA + H2O → 3 Hydroxy 9 phenylnonanoic acid + CoA + H+ in the cytosol. R hydroxy phenyl acyl CoA thioesterase  Phenyl C90, no gene assigned.
- 3 Hydroxy 9 phenylnonanoic acid + ATP + CoA → 3 Hydroxyphenylnonanoyl CoA + AMP + Diphosphate in the cytosol. R 3 Hydroxyacid Acyl CoA Synthetase  Phenyl C90, encoded by k141_53_73.
- 3 Oxo 6 acetylthiohexanoyl CoA + H+ + NADPH ⇌ 3 Hydroxy 6 acetylthiohexanoyl CoA + NADP+ in the cytosol. R  Hydroxyacyl CoANADP oxidoreductase, encoded by k141_59_67.
- 3 Hydroxy 6 acetylthiohexanoyl CoA + H2O → 3 Hydroxy 6acetylthiohexanoic acid + CoA + H+ in the cytosol. R hydroxy acetylthio acyl CoA thioesterase  Acetylthio C60, no gene assigned.
- 3 Hydroxy 6acetylthiohexanoic acid + ATP + CoA → 3 Hydroxy 6 acetylthiohexanoyl CoA + AMP + Diphosphate in the cytosol. R 3 Hydroxyacid Acyl CoA Synthetase  Acetylthio C60, encoded by k141_53_73.
- 3 Hydroxy 4Z decenic acid + ATP + CoA → 3 Hydroxy 4Z decenoyl CoA + AMP + Diphosphate in the cytosol. R 3 Hydroxyacid Acyl CoA Synthetase  C101, encoded by k141_32_116 or k141_53_73.
- 3 Hydroxy 4Z decenoyl CoA + H2O → 3 Hydroxy 4Z decenic acid + CoA + H+ in the cytosol. R hydroxy phenyl acyl CoA thioesterase  C101, no gene assigned.
- 3 Hydroxyhexadecanoic acid + ATP + CoA → 3 Hydroxyhexadecanoyl CoA + AMP + Diphosphate in the cytosol. R 3 Hydroxyacid Acyl CoA Synthetase  C160, encoded by k141_32_116 or k141_53_73.
- 3 Hydroxyhexadecanoyl CoA + H2O → 3 Hydroxyhexadecanoic acid + CoA + H+ in the cytosol. R hydroxy acyl CoA thioesterase  C160, no gene assigned.
- 3 Hydroxypentanoic acid + ATP + CoA → 3 Hydroxpypentoyl CoA + AMP + Diphosphate in the cytosol. R 3 Hydroxyacid Acyl CoA Synthetase  C50, encoded by k141_32_116 or k141_53_73.
- 3 Hydroxpypentoyl CoA + H2O → 3 Hydroxypentanoic acid + CoA + H+ in the cytosol. R hydroxy acyl CoA thioesterase  C50, no gene assigned.
- 3 Hydroxy 4 acetylthiobutanoic acid + ATP + CoA → 3 Hydroxy 4 acetylthiobutanyl CoA + AMP + Diphosphate in the cytosol. R 3 Hydroxyacid Acyl CoA Synthetase  Acetylthio C40, encoded by k141_53_73.
- 3 Hydroxy 4 acetylthiobutanyl CoA + H2O → 3 Hydroxy 4 acetylthiobutanoic acid + CoA + H+ in the cytosol. R hydroxy acetylthio acyl CoA thioesterase  Acetylthio C40, no gene assigned.

Genes: k141_32_116, k141_53_73, k141_59_67